Biosynthesis of enediyne antibiotics - Streptomyces sp. PAMC 26508
KEGG pathway strp01059
Organism: Streptomyces sp. PAMC 26508 (Prokaryotes > Bacteria > Actinomycetota > Streptomyces)
The steps and any description are KEGG's general ones. This genome's genes are matched to them by orthology.
Class: Metabolism > Metabolism of terpenoids and polyketides

Enediyne natural products are potent antitumor antibiotics produced by a variety of Actinomycetes. Enediyne has a unique structure consisting of three building blocks: aromatic, sugar and enediyne core. The enediyne core contains two acetylenic groups conjugated to a double bond in a 9- or 10-membered ring, and it is synthesized by an iterative type I polyketide synthase and other tailoring proteins. The 10-membered enediyne such as calicheamicin also contains an allylic trisulfide group, which acts as a trigger for diradical formation. This diagram shows the biosynthesis of C-1027, maduropeptin, neocarzinostatin, kedarcidin and calicheamicin. Some aromatic moieties are synthesized via iterative type I polyketide synthases, and others are derived from chorismate and aromatic amino acids such as tyrosine and azatyrosine. Finally, the aromatic and sugar building blocks are attached to the enediyne core by acyltransferases, condensation enzymes and glucosyltransferases.

Reactions:
2-Hydroxy-5-methyl-1-naphthoate => 2,7-Dihydroxy-5-methyl-1-naphthoate. 2-Hydroxy-5-methyl-1-naphthoate + 2 Reduced ferredoxin + 2 H+ + Oxygen <=> 2,7-Dihydroxy-5-methyl-1-naphthoate + 2 Oxidized ferredoxin + H2O (R10796, EC 1.14.15.31). Catalysed by 2-hydroxy-5-methyl-1-naphthoate 7-hydroxylase: F750_1106, F750_2599, F750_4099, F750_6081.
NDP-2-amino-4-oxo-2,6-dideoxy-D-galactose <=> NDP-2-amino-2,6-dideoxy-D-galactose (R11433). Catalysed by NDP-hexose 4-ketoreductase: F750_4701.
